Methane metabolism in Escherichia coli KTE73
Subsystem of AGORA2 Escherichia coli KTE73, a genome-scale metabolic model of Escherichia coli KTE73, version 2.01. It holds 5 reactions and 6 genes.

- D-arabino-6-Phospho-hex-3-ulose <=> D-Fructose 6-phosphate in the cytosol. 6-phospho-3-hexuloisomerase (EC 5.3.1.27), encoded by WP_001149592.1 or A1UI_RS19505.
- alpha,beta-Dihydroxyethyl-ThDP + formaldehyde <=> glycerone + H+ + Thiamine diphosphate in the cytosol. alpha,beta-Dihydroxyethyl-TPP:formaldehyde glycolaldehydetransferase, encoded by WP_000006806.1.
- formaldehyde + D-xylulose 5-phosphate(2-) <=> glycerone + Glyceraldehyde 3-phosphate in the cytosol. D-Xylulose-5-phosphate:formaldehyde glycolaldehydetransferase, encoded by WP_000006806.1.
- hydroxymethylglutathione + NAD+ <=> S-formylglutathionate(1-) + H+ + NADH in the cytosol. formaldehyde dehydrogenase (EC 1.1.1, 1.1.1.284), encoded by WP_000842100.1 or A1UI_RS12920.
- S-(hydroxymethyl)glutathione(1-) + NADP+ <=> S-formylglutathionate(1-) + H+ + NADPH in the cytosol. S-(hydroxymethyl)glutathione:NADP+ oxidoreductase (EC 1.1.1.284), encoded by WP_000646173.1 or (WP_000842100.1 or A1UI_RS12920).